Methylglyoxal Metabolism in Vibrio cholerae O395
Subsystem of Vibrio_cholerae_O395_SEED_model (yw595/SEED), a genome-scale metabolic model of Vibrio cholerae O395. It holds 3 reactions and 3 genes.

1. (R)-S-Lactoylglutathione methylglyoxal-lyase (isomerizing) (rxn01834), EC 4.4.1.5
   (R)-S-Lactoylglutathione <=> GSH + 2-Oxopropanal  (cytosol)
   Genes: peg.1314

2. S-(2-Hydroxyacyl)glutathione hydrolase (rxn01274), EC 3.1.2.6
   H2O + (R)-S-Lactoylglutathione => GSH + H+ + D-Lactate  (cytosol)
   Genes: peg.2442

3. Glycerone-phosphate phospho-lyase (rxn00748), EC 4.2.3.3
   Glycerone-phosphate => Phosphate + H+ + 2-Oxopropanal  (cytosol)
   Genes: peg.568

Genes: peg.1314, peg.2442, peg.568